Path2Models BMID000000140614: Vitamin B6 metabolism
Organism: Lactobacillus brevis (strain ATCC 367 / JCM 1170)
6 reactions and 1 gene.
The model assigns no subsystems; reactions are grouped by the KEGG pathway of their KEGG reaction, so a group may be only a fragment of its pathway. Arrows are two-way because the pipeline did not curate directions.

- H(+) + pyridoxamine 5'-phosphate(1-) + ADP <=> ATP + pyridoxaminium(1+) in the intracellular. ATP:pyridoxal 5'-phosphotransferase (EC 2.7.1.35), encoded by LVIS_2152.
- H2O + pyridoxamine 5'-phosphate(1-) <=> pyridoxaminium(1+) + phosphate in the intracellular. pyridoxamine-5'-phosphate phosphohydrolase (EC 3.1.3.74), encoded by LVIS_2152.
- H(+) + pyridoxine 5'-phosphate(2-) + ADP <=> ATP + pyridoxine in the intracellular. ATP:pyridoxine 5'-phosphotransferase (EC 2.7.1.-, 2.7.1.35), encoded by LVIS_2152.
- H2O + pyridoxine 5'-phosphate(2-) <=> pyridoxine + phosphate in the intracellular. pyridoxine-5'-phosphate phosphohydrolase (EC 3.1.3.74), encoded by LVIS_2152.
- H(+) + pyridoxal 5'-phosphate + ADP <=> ATP + pyridoxal in the intracellular. ATP:pyridoxal 5'-phosphotransferase (EC 2.7.1.35), encoded by LVIS_2152.
- pyridoxal + phosphate <=> pyridoxal 5'-phosphate + H2O in the intracellular. pyridoxal-5'-phosphate phosphohydrolase (EC 3.1.3.74), encoded by LVIS_2152.